Exchange and demand reactions in an organism or community that the file does not name
Subsystem of NT5074 (franciscozorrilla/melanie_screen_GEMs), a genome-scale metabolic model of an organism or community that the file does not name. It holds 200 reactions.

Boundary reactions, extracellular space, both ways: (S)-Propane-1,2-diol; D-Glucose; H2O; 1,4-alpha-D-glucan; 2',3'-Cyclic AMP; 2',3'-Cyclic CMP; 2',3'-Cyclic GMP; H+; 2-Phosphoglycolate; 3,4-Dihydroxybenzoate; L-Leucine; 3'-AMP; 3'-cmp; 3'-GMP; 3-Methylbutanoic acid; 3-Oxoadipate; L-alanine-D-glutamate-meso-2,6-diaminoheptanedioate; 3'-UMP; 4-Hydroxybenzaldehyde; 4-Hydroxy-benzyl alcohol; 4-Hydroxybenzoate; L-Alanine; 4-Hydroxy-L-threonine; Chloride; L-alanine-D-glutamate-meso-2,6-diaminoheptanedioate-D-alanine; 5-Dehydro-D-gluconate; 5-Methylthio-D-ribose; Dextrin; L-Arabinose; Alpha-L-Arabinan (3 subunits); L Arabinitol; 4-Aminobutanoate; Acetaldehyde; N-Acetyl-D-glucosamine; Acetate; Choline; Phosphate; R Acetoin; Adenosine; Ammonium; Adenine; 2-Oxoglutarate; L-Malate; L-Asparagine; D-Alanine; L-Glutamine; Glycine; L-Threonine; L-Arginine; Cys-Gly; Maltose; Maltotriose; Starch n=1200 repeat units (300 repeat units amylose, 900 repeat units amylopectin, corresponds to potatoe starch); Amylose (n=300 repeat units, alpha-1,4-glc); D Arabinose; Fe3+; L-Lysine; Ornithine; L-Aspartate; Arsenite; Arsenate; Potassium; L-Proline; Methanol; Butanol; Butyrate (n-C4:0); Calcium; Cellulose (n=6 repeating units); Choline sulfate; Citrate; Magnesium; Mn2+; Co2+; Zinc; Succinate; Formate; Cold adapted KDO(2)-lipid (A); Oxalate; CO2; P-Cresol; L-Carnitine; Cu2+; O2; L-Cystathionine; L-Glutamate; Cytidine; Deoxyadenosine; Decanoate (n-C10:0); Deoxycytidine; D-Serine; Deoxyuridine; Phosphoethanolamine KDO(2)-lipid (A); D-Galacturonate; Ethanolamine; Ethanol; H2; Fe2+; Fe(III)dicitrate; Enterochelin; Fe-enterobactin; Folate; D-Fructose; D-Fructuronate; L-Fucose; Fumarate; Sn-Glycero-3-phosphoethanolamine; D-Galactose; Galactitol; D-Gluconate; D Gluconate; D-Glucuronate; Beta-1,3/1,4-glucan (Barley, n=6, Glc beta1->3,4 Glc); Beta-1,3/1,4-glucan (Barley, n=4, Glc beta1->3,4 Glc); D-Glyceraldehyde; Glycine betaine; Glycogen (n=1500 repeat units) (glc alpha 1,4/6 glc); Glycerol; 4-Amino-4-deoxy-L-arabinose modified core oligosaccharide lipid A (G. metallireducens, variant 1); 4-Amino-4-deoxy-L-arabinose modified core oligosaccharide lipid A (G. metallireducens, variant 2); Guanine; Hydrogen sulfide; Protoheme; L-Histidine; 4-Hydroxyphenylacetate; Hypoxanthine; Hexanoate (n-C6:0); Taurine; Indole 3 acetaldehyde; L-Idonate; L-Isoleucine; Myo-Inositol; KDO(2)-lipid IV(A); Alpha L Arabinan; Lactose; L-alanine-L-glutamate; L-Cysteate; KDO(2)-lipid (A); L-Lactate; Laminaribiose; Laminarin (n=30 repeat units, beta -1,3 glc); L-Lyxose; Maltoheptaose; Mannotetraose; Melibiose; L-Methionine; L Methionine S oxide; L methionine R oxide; Molybdate; Undecaprenyl diphosphate; Methanesulfonate.

Boundary reactions, extracellular space, both ways: Nitrous oxide; Nitrogen; NMN; Nitrite; Nitrate; Nitric oxide; Uridine; Undecaprenyl diphosphate galactose-rhamnose-mannose-abequose-acetyl; Octanoate (n-C8:0); Phenylacetic acid; Phthiocerol dimycocerosate A (Mtb); (R)-Pantothenate; Propionate (n-C3:0); L-Prolinylglycine; Putrescine; Pullulan (n=1200 repeat units, alpha-1,4 and alph-1,6 bounds); Pyruvate; Sulfate; L-Valine; Raffinose; Spermidine; Urea; D-Ribose; L-Rhamnose; Salmochelin-S2-Fe-III; Salmochelin-S4-Fe-III; Salmochelin-S4; Salmochelin-SX; D-Sorbitol; Sulfite; Sulfur; D-tartrate; Thymidine; Thymine; Trimethylamine; Trimethylamine N-oxide; Toluene; Trehalose; Thiosulfate; Undecaprenyl phosphate; Xanthine; Xanthosine; Xylan (4 backbone units, 1 glcur side chain); Xylotriose; D-Xylose; Xylobiose.

Boundary reactions, cytosol, leaves the system: 4-Hydroxy-benzyl alcohol; 5'-deoxyribose; Lipoate (protein bound); Molybdate.